Metabolic pathways - Trichothermofontia sichuanensis (part 3 of 6)
KEGG pathway tsz01100
Organism: Trichothermofontia sichuanensis (Prokaryotes > Bacteria > Cyanobacteriota > Trichothermofontia)
Projected from a reference pathway through KEGG orthologs, so not all of it need apply to this organism.

Assimilatory nitrate reduction, nitrate => ammonia (module M00531, complete in this genome):
2. Nitrite <=> Ammonia. Ammonia + 2 H2O + 6 Oxidized ferredoxin <=> Nitrite + 6 Reduced ferredoxin + 6 H+ (R00790, EC 1.7.7.1). Catalysed by ferredoxin-nitrite reductase: OOK60_14265.

CAM (Crassulacean acid metabolism), dark (module M00168, complete in this genome):
1. Phosphoenolpyruvate + CO2 <=> Oxaloacetate. Orthophosphate + Oxaloacetate <=> H2O + Phosphoenolpyruvate + CO2 (R00345, EC 4.1.1.31). Catalysed by phosphoenolpyruvate carboxylase: ppc (OOK60_01450).
2. Oxaloacetate <=> (S)-Malate. (S)-Malate + NAD+ <=> Oxaloacetate + NADH + H+ (R00342, EC 1.1.1.37). Catalysed by malate dehydrogenase: mdh (OOK60_03450).

Proline degradation, proline => glutamate (module M00970, complete in this genome):
1. L-Proline <=> (S)-1-Pyrroline-5-carboxylate. L-Proline + Quinone <=> (S)-1-Pyrroline-5-carboxylate + Hydroquinone (R01253, EC 1.5.5.2). Catalysed by RHH-type transcriptional regulator, proline utilization regulon repressor / proline dehydrogenase / delta 1-pyrroline-5-carboxylate dehydrogenase: pruA (OOK60_09260).
2. (S)-1-Pyrroline-5-carboxylate <=> L-Glutamate 5-semialdehyde. L-Glutamate 5-semialdehyde <=> (S)-1-Pyrroline-5-carboxylate + H2O (R03314). Non-enzymatic.
3. L-Glutamate 5-semialdehyde <=> L-Glutamate. L-Glutamate 5-semialdehyde + NADP+ + H2O <=> L-Glutamate + NADPH + H+ (R13148, EC 1.2.1.88). Catalysed by RHH-type transcriptional regulator, proline utilization regulon repressor / proline dehydrogenase / delta 1-pyrroline-5-carboxylate dehydrogenase: pruA.

UDP-GlcA/GalA biosynthesis, UDP-Glc => UDP-GlcA => UDP-GalA (module M00999, complete in this genome):
1. UDP-glucose <=> UDP-glucuronate. UDP-glucose + H2O + 2 NAD+ <=> UDP-glucuronate + 2 NADH + 2 H+ (R00286, EC 1.1.1.22). Catalysed by UDPglucose 6-dehydrogenase: OOK60_10020.
2. UDP-glucuronate <=> UDP-D-galacturonate (R01385, EC 5.1.3.6). Catalysed by UDP-glucuronate 4-epimerase: OOK60_13765.

Citrate cycle (TCA cycle, Krebs cycle) (module M00009, partly present):
1. Acetyl-CoA + Oxaloacetate <=> Citrate. Reaction R00351 (OOK60_16780), as in step 1 of module M00010.
2. Citrate <=> Isocitrate. Reaction R01325 (acnA), as in step 2 of module M00010. Then: Reaction R01900 (acnA), as in step 2 of module M00010. Alternatively: Reaction R01324 (acnA), as in step 2 of module M00010.
3. Isocitrate <=> 2-Oxoglutarate. Reaction R01899 (OOK60_01155), as in step 3 of module M00010. Then: Reaction R00268 (OOK60_01155), as in step 3 of module M00010. Alternatively: Reaction R00267 (OOK60_01155), as in step 3 of module M00010.
4. 2-Oxoglutarate + Enzyme N6-(lipoyl)lysine => [Dihydrolipoyllysine-residue succinyltransferase] S-succinyldihydrolipoyllysine. Reaction R00621 then R03316 or R01700. No gene is listed for this step.
5. [Dihydrolipoyllysine-residue succinyltransferase] S-succinyldihydrolipoyllysine => Succinyl-CoA + Enzyme N6-(dihydrolipoyl)lysine. Reaction R02570. No gene is listed for this step.
6. Enzyme N6-(dihydrolipoyl)lysine <=> Enzyme N6-(lipoyl)lysine. Reaction R07618 (lpdA), as in step 4 of module M00307.
7. Succinyl-CoA <=> Succinate. ATP + Succinate + CoA <=> ADP + Orthophosphate + Succinyl-CoA (R00405, EC 6.2.1.5). Catalysed by succinyl-CoA synthetase alpha subunit: OOK60_05120; succinyl-CoA synthetase beta subunit: OOK60_05115.
8. Succinate <=> Fumarate. Quinone + Succinate <=> Hydroquinone + Fumarate (R02164, EC 1.3.5.1). Catalysed by succinate dehydrogenase flavoprotein subunit: OOK60_00430; succinate dehydrogenase iron-sulfur subunit: OOK60_06305; succinate dehydrogenase cytochrome b subunit: OOK60_00855.
9. Fumarate <=> (S)-Malate. (S)-Malate <=> Fumarate + H2O (R01082, EC 4.2.1.2). Catalysed by fumarate hydratase, class II: fumC (OOK60_16485).
10. (S)-Malate <=> Oxaloacetate. Reaction R00342 (mdh), as in step 2 of module M00168.

Cobalamin biosynthesis, anaerobic, uroporphyrinogen III => sirohydrochlorin => cobyrinate a,c-diamide (module M00924, partly present):
1. Uroporphyrinogen III <=> Precorrin 2. 2 S-Adenosyl-L-methionine + Uroporphyrinogen III <=> 2 S-Adenosyl-L-homocysteine + Precorrin 2 (R03194, EC 2.1.1.107). Catalysed by uroporphyrin-III C-methyltransferase: cobA (OOK60_02810); uroporphyrinogen III methyltransferase / synthase: cobA.
2. Precorrin 2 <=> Sirohydrochlorin. Reaction R03947. No gene is listed for this step.
3. Sirohydrochlorin <=> Cobalt-sirohydrochlorin. Sirohydrochlorin + Cobalt ion <=> Cobalt-sirohydrochlorin + 2 H+ (R05807, EC 4.99.1.3). Catalysed by sirohydrochlorin cobaltochelatase: OOK60_06615, OOK60_07440.
4. Cobalt-sirohydrochlorin <=> Cobalt-factor III. Cobalt-sirohydrochlorin + S-Adenosyl-L-methionine <=> Cobalt-factor III + S-Adenosyl-L-homocysteine (R05808, EC 2.1.1.151). Catalysed by precorrin-2/cobalt-factor-2 C20-methyltransferase: OOK60_13250.
5. Cobalt-factor III <=> Cobalt-precorrin 4. S-Adenosyl-L-methionine + Cobalt-factor III + Reduced acceptor <=> S-Adenosyl-L-homocysteine + Cobalt-precorrin 4 + Acceptor (R11580, EC 2.1.1.272). Catalysed by cobalt-precorrin 5A hydrolase / cobalt-factor III methyltransferase / precorrin-3B C17-methyltransferase: cobJ (OOK60_02795).
6. Cobalt-precorrin 4 <=> Cobalt-precorrin 5A. Cobalt-precorrin 4 + S-Adenosyl-L-methionine <=> Cobalt-precorrin 5A + S-Adenosyl-L-homocysteine (R05810, EC 2.1.1.271). Catalysed by precorrin-4/cobalt-precorrin-4 C11-methyltransferase: cobM (OOK60_07265).
7. Cobalt-precorrin 5A <=> Cobalt-precorrin 5B. Cobalt-precorrin 5A + H2O <=> Cobalt-precorrin 5B + Acetaldehyde (R07772, EC 3.7.1.12). Catalysed by cobalt-precorrin 5A hydrolase / cobalt-factor III methyltransferase / precorrin-3B C17-methyltransferase: cobJ.
8. Cobalt-precorrin 5B <=> Cobalt-precorrin 6. Cobalt-precorrin 5B + S-Adenosyl-L-methionine <=> Cobalt-precorrin 6 + S-Adenosyl-L-homocysteine (R07773, EC 2.1.1.195). Catalysed by cobalt-precorrin-5B (C1)-methyltransferase: cbiD (OOK60_05160).
9. Cobalt-precorrin 6 <=> Cobalt-dihydro-precorrin 6. Cobalt-precorrin 6 + NADH + H+ <=> Cobalt-dihydro-precorrin 6 + NAD+ (R05812, EC 1.3.1.106). Catalysed by precorrin-6A/cobalt-precorrin-6A reductase: OOK60_02235.
10. Cobalt-dihydro-precorrin 6 <=> Cobalt-precorrin 7. Cobalt-dihydro-precorrin 6 + S-Adenosyl-L-methionine <=> Cobalt-precorrin 7 + S-Adenosyl-L-homocysteine + CO2 (R07774, EC 2.1.1.196). Catalysed by precorrin-6B C5,15-methyltransferase / cobalt-precorrin-6B C5,C15-methyltransferase: cbiE (OOK60_06320); cobalt-precorrin-6B (C15)-methyltransferase: cbiT (OOK60_05505).
11. Cobalt-precorrin 7 <=> Cobalt-precorrin 8. Cobalt-precorrin 7 + S-Adenosyl-L-methionine <=> Cobalt-precorrin 8 + S-Adenosyl-L-homocysteine (R07775, EC 2.1.1.289). Catalysed by precorrin-6B C5,15-methyltransferase / cobalt-precorrin-6B C5,C15-methyltransferase: cbiE.
12. Cobalt-precorrin 8 <=> Cobyrinate (R05814, EC 5.4.99.60). Catalysed by precorrin-8X/cobalt-precorrin-8 methylmutase: OOK60_04995, OOK60_11980.
13. Cobyrinate <=> Cob(II)yrinate a,c diamide. Cobyrinate + 2 L-Glutamine + 2 ATP + 2 H2O <=> Cob(II)yrinate a,c diamide + 2 L-Glutamate + 2 ADP + 2 Orthophosphate (R05815, EC 6.3.5.11). Catalysed by cobyrinic acid a,c-diamide synthase: OOK60_02660.

Valine/isoleucine biosynthesis, pyruvate => valine / 2-oxobutanoate => isoleucine (module M00019, partly present):
1. Pyruvate <=> (S)-2-Acetolactate. (S)-2-Acetolactate + CO2 <=> 2 Pyruvate (R00226, EC 2.2.1.6). Catalysed by acetolactate synthase I/II/III large subunit: OOK60_00940, ilvB; acetolactate synthase I/III small subunit: ilvN.
2. (S)-2-Acetolactate <=> 3-Hydroxy-3-methyl-2-oxobutanoic acid (R05071, EC 1.1.1.86). Catalysed by ketol-acid reductoisomerase: ilvC (OOK60_13420).
3. 3-Hydroxy-3-methyl-2-oxobutanoic acid => (R)-2,3-Dihydroxy-3-methylbutanoate. (R)-2,3-Dihydroxy-3-methylbutanoate + NADP+ <=> 3-Hydroxy-3-methyl-2-oxobutanoic acid + NADPH + H+ (R04440, EC 1.1.1.86). Catalysed by ketol-acid reductoisomerase: ilvC.
Alternative to steps 2-3: (S)-2-Acetolactate => (R)-2,3-Dihydroxy-3-methylbutanoate. (R)-2,3-Dihydroxy-3-methylbutanoate + NADP+ <=> (S)-2-Acetolactate + NADPH + H+ (R04439, EC 1.1.1.86). Catalysed by ketol-acid reductoisomerase: ilvC.
4. (R)-2,3-Dihydroxy-3-methylbutanoate <=> 3-Methyl-2-oxobutanoic acid. (R)-2,3-Dihydroxy-3-methylbutanoate <=> 3-Methyl-2-oxobutanoic acid + H2O (R04441, EC 4.2.1.9). Catalysed by dihydroxy-acid dehydratase: ilvD (OOK60_09860).
5. 3-Methyl-2-oxobutanoic acid <=> L-Valine. Reaction R01214. No gene is listed for this step.
6. New starting compound: 2-Oxobutanoate <=> (S)-2-Aceto-2-hydroxybutanoate. Pyruvate + 2-Oxobutanoate <=> (S)-2-Aceto-2-hydroxybutanoate + CO2 (R08648, EC 2.2.1.6). Catalysed by acetolactate synthase I/II/III large subunit: OOK60_00940, ilvB; acetolactate synthase I/III small subunit: ilvN.
7. (S)-2-Aceto-2-hydroxybutanoate <=> (R)-3-Hydroxy-3-methyl-2-oxopentanoate (R05069, EC 1.1.1.86). Catalysed by ketol-acid reductoisomerase: ilvC.
8. (R)-3-Hydroxy-3-methyl-2-oxopentanoate => (R)-2,3-Dihydroxy-3-methylpentanoate. (R)-2,3-Dihydroxy-3-methylpentanoate + NADP+ <=> (R)-3-Hydroxy-3-methyl-2-oxopentanoate + NADPH + H+ (R05068, EC 1.1.1.86). Catalysed by ketol-acid reductoisomerase: ilvC.
9. (R)-2,3-Dihydroxy-3-methylpentanoate <=> (S)-3-Methyl-2-oxopentanoic acid. (R)-2,3-Dihydroxy-3-methylpentanoate <=> (S)-3-Methyl-2-oxopentanoic acid + H2O (R05070, EC 4.2.1.9). Catalysed by dihydroxy-acid dehydratase: ilvD.
10. (S)-3-Methyl-2-oxopentanoic acid <=> L-Isoleucine. Reaction R02199. No gene is listed for this step.

Tetrahydrofolate biosynthesis, GTP => THF (module M00126, partly present):
1. GTP <=> Formamidopyrimidine nucleoside triphosphate. GTP + H2O <=> Formamidopyrimidine nucleoside triphosphate (R00428, EC 3.5.4.16). Catalysed by GTP cyclohydrolase IA: folE (OOK60_04750).
2. Formamidopyrimidine nucleoside triphosphate <=> 2,5-Diaminopyrimidine nucleoside triphosphate. Formamidopyrimidine nucleoside triphosphate + H2O <=> 2,5-Diaminopyrimidine nucleoside triphosphate + Formate (R05046, EC 3.5.4.16). Catalysed by GTP cyclohydrolase IA: folE.
3. 2,5-Diaminopyrimidine nucleoside triphosphate <=> 2,5-Diamino-6-(5'-triphosphoryl-3',4'-trihydroxy-2'-oxopentyl)-amino-4-oxopyrimidine (R05048, EC 3.5.4.16). Catalysed by GTP cyclohydrolase IA: folE.
4. 2,5-Diamino-6-(5'-triphosphoryl-3',4'-trihydroxy-2'-oxopentyl)-amino-4-oxopyrimidine <=> 7,8-Dihydroneopterin 3'-triphosphate. 7,8-Dihydroneopterin 3'-triphosphate + H2O <=> 2,5-Diamino-6-(5'-triphosphoryl-3',4'-trihydroxy-2'-oxopentyl)-amino-4-oxopyrimidine (R04639, EC 3.5.4.16). Catalysed by GTP cyclohydrolase IA: folE.
5. 7,8-Dihydroneopterin 3'-triphosphate <=> Dihydroneopterin phosphate. Reaction R04638. No gene is listed for this step.
6. Dihydroneopterin phosphate <=> 7,8-Dihydroneopterin. Reaction R04621. No gene is listed for this step.
7. 7,8-Dihydroneopterin <=> 6-(Hydroxymethyl)-7,8-dihydropterin. 7,8-Dihydroneopterin <=> Glycolaldehyde + 6-(Hydroxymethyl)-7,8-dihydropterin (R03504, EC 4.1.2.25). Catalysed by 7,8-dihydroneopterin aldolase/epimerase/oxygenase: folB (OOK60_07335).
8. 6-(Hydroxymethyl)-7,8-dihydropterin <=> 6-Hydroxymethyl-7,8-dihydropterin diphosphate. ATP + 6-(Hydroxymethyl)-7,8-dihydropterin <=> AMP + 6-Hydroxymethyl-7,8-dihydropterin diphosphate (R03503, EC 2.7.6.3). Catalysed by 2-amino-4-hydroxy-6-hydroxymethyldihydropteridine diphosphokinase: folK (OOK60_03360).
9. From the product of step 7: 6-(Hydroxymethyl)-7,8-dihydropterin <=> Dihydropteroate. 6-(Hydroxymethyl)-7,8-dihydropterin + 4-Aminobenzoate <=> Dihydropteroate + H2O (R03066, EC 2.5.1.15). Catalysed by dihydropteroate synthase: folP (OOK60_02865).
10. From the product of step 8: 6-Hydroxymethyl-7,8-dihydropterin diphosphate <=> Dihydropteroate. 6-Hydroxymethyl-7,8-dihydropterin diphosphate + 4-Aminobenzoate <=> Diphosphate + Dihydropteroate (R03067, EC 2.5.1.15). Catalysed by dihydropteroate synthase: folP.
11. Dihydropteroate <=> Dihydrofolate. ATP + Dihydropteroate + L-Glutamate <=> ADP + Orthophosphate + Dihydrofolate (R02237, EC 6.3.2.12, 6.3.2.17). Catalysed by dihydrofolate synthase / folylpolyglutamate synthase: OOK60_09575.
12. Dihydrofolate <=> Tetrahydrofolate. Reaction R00936 or R00939. No gene is listed for this step.

Histidine biosynthesis, PRPP => histidine (module M00026, partly present):
1. 5-Phospho-alpha-D-ribose 1-diphosphate <=> 1-(5-Phospho-D-ribosyl)-ATP. 1-(5-Phospho-D-ribosyl)-ATP + Diphosphate <=> ATP + 5-Phospho-alpha-D-ribose 1-diphosphate (R01071, EC 2.4.2.17). Catalysed by ATP phosphoribosyltransferase: hisG (OOK60_04825); ATP phosphoribosyltransferase regulatory subunit: OOK60_05665.
2. 1-(5-Phospho-D-ribosyl)-ATP <=> Phosphoribosyl-AMP. 1-(5-Phospho-D-ribosyl)-ATP + H2O <=> Phosphoribosyl-AMP + Diphosphate (R04035, EC 3.6.1.31). Catalysed by phosphoribosyl-AMP cyclohydrolase / phosphoribosyl-ATP pyrophosphohydrolase: hisIE (OOK60_12345).
3. Phosphoribosyl-AMP <=> 5-(5-Phospho-D-ribosylaminoformimino)-1-(5-phosphoribosyl)-imidazole-4-carboxamide. Phosphoribosyl-AMP + H2O <=> 5-(5-Phospho-D-ribosylaminoformimino)-1-(5-phosphoribosyl)-imidazole-4-carboxamide (R04037, EC 3.5.4.19). Catalysed by phosphoribosyl-AMP cyclohydrolase / phosphoribosyl-ATP pyrophosphohydrolase: hisIE.
4. 5-(5-Phospho-D-ribosylaminoformimino)-1-(5-phosphoribosyl)-imidazole-4-carboxamide <=> N-(5'-Phospho-D-1'-ribulosylformimino)-5-amino-1-(5''-phospho-D-ribosyl)-4-imidazolecarboxamide (R04640, EC 5.3.1.16). Catalysed by phosphoribosylformimino-5-aminoimidazole carboxamide ribotide isomerase: hisA (OOK60_10345).
5. N-(5'-Phospho-D-1'-ribulosylformimino)-5-amino-1-(5''-phospho-D-ribosyl)-4-imidazolecarboxamide <=> D-erythro-1-(Imidazol-4-yl)glycerol 3-phosphate. N-(5'-Phospho-D-1'-ribulosylformimino)-5-amino-1-(5''-phospho-D-ribosyl)-4-imidazolecarboxamide + L-Glutamine <=> D-erythro-1-(Imidazol-4-yl)glycerol 3-phosphate + 1-(5'-Phosphoribosyl)-5-amino-4-imidazolecarboxamide + L-Glutamate (R04558, EC 4.3.2.10). Catalysed by imidazole glycerol-phosphate synthase subunit HisF: hisF (OOK60_11085); imidazole glycerol-phosphate synthase subunit HisH: hisH (OOK60_07375).
6. D-erythro-1-(Imidazol-4-yl)glycerol 3-phosphate <=> 3-(Imidazol-4-yl)-2-oxopropyl phosphate. D-erythro-1-(Imidazol-4-yl)glycerol 3-phosphate <=> 3-(Imidazol-4-yl)-2-oxopropyl phosphate + H2O (R03457, EC 4.2.1.19). Catalysed by imidazoleglycerol-phosphate dehydratase: hisB (OOK60_15080).
7. 3-(Imidazol-4-yl)-2-oxopropyl phosphate <=> L-Histidinol phosphate. L-Histidinol phosphate + 2-Oxoglutarate <=> 3-(Imidazol-4-yl)-2-oxopropyl phosphate + L-Glutamate (R03243, EC 2.6.1.9). Catalysed by histidinol-phosphate aminotransferase: OOK60_01970.
8. L-Histidinol phosphate <=> L-Histidinol. Reaction R03013. No gene is listed for this step.
9. L-Histidinol <=> L-Histidinal. L-Histidinol + NAD+ <=> L-Histidinal + NADH + H+ (R03012, EC 1.1.1.23). Catalysed by histidinol dehydrogenase: hisD (OOK60_16055).
10. L-Histidinal <=> L-Histidine. L-Histidinal + H2O + NAD+ <=> L-Histidine + NADH + H+ (R01163, EC 1.1.1.23). Catalysed by histidinol dehydrogenase: hisD.

Phylloquinone biosynthesis, chorismate (+ phytyl-PP) => phylloquinol (module M00932, partly present):
1. Chorismate <=> Isochorismate (R01717, EC 5.4.4.2). Catalysed by menaquinone-specific isochorismate synthase: OOK60_16565.
2. Isochorismate <=> 2-Succinyl-5-enolpyruvyl-6-hydroxy-3-cyclohexene-1-carboxylate. Isochorismate + 2-Oxoglutarate <=> 2-Succinyl-5-enolpyruvyl-6-hydroxy-3-cyclohexene-1-carboxylate + CO2 (R08165, EC 2.2.1.9). Catalysed by 2-succinyl-5-enolpyruvyl-6-hydroxy-3-cyclohexene-1-carboxylate synthase: menD (OOK60_16570).
3. 2-Succinyl-5-enolpyruvyl-6-hydroxy-3-cyclohexene-1-carboxylate <=> (1R,6R)-6-Hydroxy-2-succinylcyclohexa-2,4-diene-1-carboxylate. Reaction R08166. No gene is listed for this step.
4. (1R,6R)-6-Hydroxy-2-succinylcyclohexa-2,4-diene-1-carboxylate <=> 2-Succinylbenzoate. 2-Succinylbenzoate + H2O <=> (1R,6R)-6-Hydroxy-2-succinylcyclohexa-2,4-diene-1-carboxylate (R04031, EC 4.2.1.113). Catalysed by o-succinylbenzoate synthase: OOK60_01325.
5. 2-Succinylbenzoate <=> 2-Succinylbenzoyl-CoA. ATP + 2-Succinylbenzoate + CoA <=> AMP + Diphosphate + 2-Succinylbenzoyl-CoA (R04030, EC 6.2.1.26). Catalysed by o-succinylbenzoate---CoA ligase: OOK60_02445.
6. 2-Succinylbenzoyl-CoA <=> 1,4-Dihydroxy-2-naphthoyl-CoA. 2-Succinylbenzoyl-CoA <=> 1,4-Dihydroxy-2-naphthoyl-CoA + H2O (R07263, EC 4.1.3.36). Catalysed by naphthoate synthase: menB (OOK60_01190).
7. 1,4-Dihydroxy-2-naphthoyl-CoA <=> 1,4-Dihydroxy-2-naphthoate. 1,4-Dihydroxy-2-naphthoyl-CoA + H2O <=> 1,4-Dihydroxy-2-naphthoate + CoA (R07262, EC 3.1.2.28). Catalysed by 1,4-dihydroxy-2-naphthoyl-CoA hydrolase: OOK60_02440.
8. 1,4-Dihydroxy-2-naphthoate <=> 2-Carboxy-1,4-naphthoquinone. Reaction R12254. No gene is listed for this step.
9. 2-Carboxy-1,4-naphthoquinone + Phytyl diphosphate <=> 2-Phytyl-1,4-naphthoquinone. Phytyl diphosphate + 2-Carboxy-1,4-naphthoquinone <=> 2-Phytyl-1,4-naphthoquinone + Diphosphate + CO2 (R12255, EC 2.5.1.130). Catalysed by 2-carboxy-1,4-naphthoquinone phytyltransferase: menA (OOK60_13440).
10. 2-Phytyl-1,4-naphthoquinone <=> Demethylphylloquinol. 2-Phytyl-1,4-naphthoquinone + NADPH + H+ <=> Demethylphylloquinol + NADP+ (R11061, EC 1.6.5.12). Catalysed by demethylphylloquinone reductase: OOK60_00830.
11. Demethylphylloquinol <=> Phylloquinol. Demethylphylloquinol + S-Adenosyl-L-methionine <=> Phylloquinol + S-Adenosyl-L-homocysteine (R04994, EC 2.1.1.329). Catalysed by demethylphylloquinol methyltransferase: ubiE (OOK60_11470).

Cobalamin biosynthesis, aerobic, uroporphyrinogen III => precorrin 2 => cobyrinate a,c-diamide (module M00925, partly present):
1. Uroporphyrinogen III <=> Precorrin 2. Reaction R03194 (cobA), as in step 1 of module M00924.
2. Precorrin 2 <=> Precorrin 3A. S-Adenosyl-L-methionine + Precorrin 2 <=> S-Adenosyl-L-homocysteine + Precorrin 3A + H+ (R03948, EC 2.1.1.130). Catalysed by precorrin-2/cobalt-factor-2 C20-methyltransferase: OOK60_13250.
3. Precorrin 3A <=> Precorrin 3B. Reaction R05217. No gene is listed for this step.
4. Precorrin 3B <=> Precorrin 4. S-Adenosyl-L-methionine + Precorrin 3B <=> S-Adenosyl-L-homocysteine + Precorrin 4 (R05180, EC 2.1.1.131). Catalysed by cobalt-precorrin 5A hydrolase / cobalt-factor III methyltransferase / precorrin-3B C17-methyltransferase: cobJ.
5. Precorrin 4 <=> Precorrin 5. S-Adenosyl-L-methionine + Precorrin 4 <=> S-Adenosyl-L-homocysteine + Precorrin 5 (R05181, EC 2.1.1.133). Catalysed by precorrin-4/cobalt-precorrin-4 C11-methyltransferase: cobM.
6. Precorrin 5 <=> Precorrin 6X. Reaction R05219. No gene is listed for this step.
7. Precorrin 6X <=> Precorrin 6Y. Precorrin 6Y + NADP+ <=> Precorrin 6X + NADPH + H+ (R05150, EC 1.3.1.54). Catalysed by precorrin-6A/cobalt-precorrin-6A reductase: OOK60_02235.
8. Precorrin 6Y <=> Precorrin 8X. 2 S-Adenosyl-L-methionine + Precorrin 6Y <=> 2 S-Adenosyl-L-homocysteine + Precorrin 8X + CO2 (R05149, EC 2.1.1.132). Catalysed by precorrin-6B C5,15-methyltransferase / cobalt-precorrin-6B C5,C15-methyltransferase: cbiE.
9. Precorrin 8X <=> Hydrogenobyrinate (R05177, EC 5.4.99.61). Catalysed by precorrin-8X/cobalt-precorrin-8 methylmutase: OOK60_04995, OOK60_11980.
10. Hydrogenobyrinate <=> Hydrogenobyrinate a,c diamide. Hydrogenobyrinate + 2 L-Glutamine + 2 ATP + 2 H2O <=> Hydrogenobyrinate a,c diamide + 2 Orthophosphate + 2 L-Glutamate + 2 ADP (R05224, EC 6.3.5.9). Catalysed by cobyrinic acid a,c-diamide synthase: OOK60_02660.
11. Hydrogenobyrinate a,c diamide <=> Cob(II)yrinate a,c diamide. Hydrogenobyrinate a,c diamide + Cobalt ion + ATP + H2O <=> Cob(II)yrinate a,c diamide + Orthophosphate + ADP + H+ (R05227, EC 6.6.1.2). Catalysed by cobaltochelatase CobN: cobN (OOK60_17455).

Riboflavin biosynthesis, plants and bacteria, GTP => riboflavin/FMN/FAD (module M00125, partly present):
1. GTP <=> 2,5-Diamino-6-(5-phospho-D-ribosylamino)pyrimidin-4(3H)-one. GTP + 4 H2O <=> Formate + 2,5-Diamino-6-(5-phospho-D-ribosylamino)pyrimidin-4(3H)-one + 2 Orthophosphate (R00425, EC 3.5.4.25). Catalysed by 3,4-dihydroxy 2-butanone 4-phosphate synthase / GTP cyclohydrolase II: ribBA (OOK60_02315).
2. 2,5-Diamino-6-(5-phospho-D-ribosylamino)pyrimidin-4(3H)-one <=> 5-Amino-6-(5'-phosphoribosylamino)uracil. 2,5-Diamino-6-(5-phospho-D-ribosylamino)pyrimidin-4(3H)-one + H2O <=> 5-Amino-6-(5'-phosphoribosylamino)uracil + Ammonia (R03459, EC 3.5.4.26). Catalysed by diaminohydroxyphosphoribosylaminopyrimidine deaminase / 5-amino-6-(5-phosphoribosylamino)uracil reductase: ribD (OOK60_01780).
3. 5-Amino-6-(5'-phosphoribosylamino)uracil <=> 5-Amino-6-(5'-phospho-D-ribitylamino)uracil. 5-Amino-6-(5'-phospho-D-ribitylamino)uracil + NADP+ <=> 5-Amino-6-(5'-phosphoribosylamino)uracil + NADPH + H+ (R03458, EC 1.1.1.193). Catalysed by diaminohydroxyphosphoribosylaminopyrimidine deaminase / 5-amino-6-(5-phosphoribosylamino)uracil reductase: ribD.
4. 5-Amino-6-(5'-phospho-D-ribitylamino)uracil <=> 5-Amino-6-(1-D-ribitylamino)uracil. Reaction R07280. No gene is listed for this step.
5. New starting compound: D-Ribulose 5-phosphate <=> L-3,4-Dihydroxybutan-2-one 4-phosphate. D-Ribulose 5-phosphate <=> L-3,4-Dihydroxybutan-2-one 4-phosphate + Formate (R07281, EC 4.1.99.12). Catalysed by 3,4-dihydroxy 2-butanone 4-phosphate synthase / GTP cyclohydrolase II: ribBA.
6. 5-Amino-6-(1-D-ribitylamino)uracil + L-3,4-Dihydroxybutan-2-one 4-phosphate <=> 6,7-Dimethyl-8-(D-ribityl)lumazine. 5-Amino-6-(1-D-ribitylamino)uracil + L-3,4-Dihydroxybutan-2-one 4-phosphate <=> 6,7-Dimethyl-8-(D-ribityl)lumazine + 2 H2O + Orthophosphate (R04457, EC 2.5.1.78). Catalysed by 6,7-dimethyl-8-ribityllumazine synthase: ribH (OOK60_16245).
7. 6,7-Dimethyl-8-(D-ribityl)lumazine <=> Riboflavin. 2 6,7-Dimethyl-8-(D-ribityl)lumazine <=> Riboflavin + 5-Amino-6-(1-D-ribitylamino)uracil (R00066, EC 2.5.1.9). Catalysed by riboflavin synthase: OOK60_18130.
8. Riboflavin <=> FMN. ATP + Riboflavin <=> ADP + FMN (R00549, EC 2.7.1.26). Catalysed by riboflavin kinase / FMN adenylyltransferase: OOK60_11730.
9. FMN <=> FAD. ATP + FMN <=> Diphosphate + FAD (R00161, EC 2.7.7.2). Catalysed by riboflavin kinase / FMN adenylyltransferase: OOK60_11730.

Cobalamin biosynthesis, cobyrinate a,c-diamide => cobalamin (module M00122, partly present):
1. Cob(II)yrinate a,c diamide <=> Adenosyl cobyrinate a,c diamide. 2 ATP + 2 Cob(II)yrinate a,c diamide + [Reduced NADPH---hemoprotein reductase] <=> 2 Triphosphate + 2 Adenosyl cobyrinate a,c diamide + [Oxidized NADPH---hemoprotein reductase] (R12184, EC 2.5.1.17). Catalysed by cob(I)alamin adenosyltransferase: OOK60_08250; cob(I)alamin adenosyltransferase: OOK60_06250, cobO (OOK60_11485).
2. Adenosyl cobyrinate a,c diamide <=> Adenosyl cobyrinate hexaamide. Adenosyl cobyrinate a,c diamide + 4 L-Glutamine + 4 ATP + 4 H2O <=> Adenosyl cobyrinate hexaamide + 4 L-Glutamate + 4 Orthophosphate + 4 ADP (R05225, EC 6.3.5.10). Catalysed by adenosylcobyric acid synthase: cobQ (OOK60_05055).
3. Adenosyl cobyrinate hexaamide <=> Adenosyl cobinamide. ATP + Adenosyl cobyrinate hexaamide + (R)-1-Aminopropan-2-ol <=> ADP + Orthophosphate + Adenosyl cobinamide (R07302, EC 6.3.1.10). Catalysed by adenosylcobinamide-phosphate synthase: cbiB (OOK60_16840).
4. Adenosyl cobinamide <=> Adenosyl cobinamide phosphate. Adenosyl cobinamide + ATP <=> Adenosyl cobinamide phosphate + ADP (R05221, EC 2.7.1.156). Catalysed by adenosylcobinamide kinase / adenosylcobinamide-phosphate guanylyltransferase: cobU (OOK60_15265). Alternatively: Adenosyl cobinamide + GTP <=> Adenosyl cobinamide phosphate + GDP (R06558, EC 2.7.1.156). Catalysed by adenosylcobinamide kinase / adenosylcobinamide-phosphate guanylyltransferase: cobU.
Alternative to steps 3-4: Adenosyl cobyrinate hexaamide <=> Adenosyl cobinamide phosphate. Adenosyl cobyrinate hexaamide + D-1-Aminopropan-2-ol O-phosphate + ATP <=> Adenosyl cobinamide phosphate + ADP + Orthophosphate (R06529, EC 6.3.1.10). Catalysed by adenosylcobinamide-phosphate synthase: cbiB.
5. Adenosyl cobinamide phosphate <=> Adenosine-GDP-cobinamide. Adenosyl cobinamide phosphate + GTP <=> Adenosine-GDP-cobinamide + Diphosphate (R05222, EC 2.7.7.62). Catalysed by adenosylcobinamide kinase / adenosylcobinamide-phosphate guanylyltransferase: cobU.
6. New starting compound: Dimethylbenzimidazole <=> N1-(5-Phospho-alpha-D-ribosyl)-5,6-dimethylbenzimidazole. Reaction R04148. No gene is listed for this step.
7. N1-(5-Phospho-alpha-D-ribosyl)-5,6-dimethylbenzimidazole <=> alpha-Ribazole. Reaction R04594. No gene is listed for this step.
8. Adenosine-GDP-cobinamide + alpha-Ribazole <=> Cobamide coenzyme. Cobamide coenzyme + GMP <=> Adenosine-GDP-cobinamide + alpha-Ribazole (R05223, EC 2.7.8.26). Catalysed by adenosylcobinamide-GDP ribazoletransferase: cobS (OOK60_02755).

De novo pyrimidine biosynthesis, glutamine (+ PRPP) => UMP (module M00051, partly present):
1. L-Glutamine <=> Carbamoyl phosphate. Reaction R00575 (carB, carA), as in step 2 of module M00978.
2. Carbamoyl phosphate <=> N-Carbamoyl-L-aspartate. Carbamoyl phosphate + L-Aspartate <=> Orthophosphate + N-Carbamoyl-L-aspartate (R01397, EC 2.1.3.2). Catalysed by aspartate carbamoyltransferase catalytic subunit: OOK60_13315.
3. N-Carbamoyl-L-aspartate <=> (S)-Dihydroorotate. (S)-Dihydroorotate + H2O <=> N-Carbamoyl-L-aspartate (R01993, EC 3.5.2.3). Catalysed by dihydroorotase: OOK60_01745, OOK60_10205.
4. (S)-Dihydroorotate <=> Orotate. (S)-Dihydroorotate + Fumarate <=> Orotate + Succinate (R01867, EC 1.3.98.1). Catalysed by dihydroorotate dehydrogenase (fumarate): OOK60_00115. Alternatively: (S)-Dihydroorotate + Quinone <=> Orotate + Hydroquinone (R01868, EC 1.3.5.2). Catalysed by dihydroorotate dehydrogenase: OOK60_11530.
5. Orotate + 5-Phospho-alpha-D-ribose 1-diphosphate <=> Orotidine 5'-phosphate. Orotidine 5'-phosphate + Diphosphate <=> Orotate + 5-Phospho-alpha-D-ribose 1-diphosphate (R01870, EC 2.4.2.10). Catalysed by orotate phosphoribosyltransferase: pyrE (OOK60_07120).
6. Orotidine 5'-phosphate <=> UMP. Orotidine 5'-phosphate <=> UMP + CO2 (R00965, EC 4.1.1.23). Catalysed by orotidine-5'-phosphate decarboxylase: pyrF (OOK60_16150).

Shikimate pathway, phosphoenolpyruvate + erythrose-4P => chorismate (module M00022, partly present):
1. Phosphoenolpyruvate + D-Erythrose 4-phosphate <=> 2-Dehydro-3-deoxy-D-arabino-heptonate 7-phosphate. Phosphoenolpyruvate + D-Erythrose 4-phosphate + H2O <=> 2-Dehydro-3-deoxy-D-arabino-heptonate 7-phosphate + Orthophosphate (R01826, EC 2.5.1.54). Catalysed by 3-deoxy-7-phosphoheptulonate synthase: OOK60_12155; 3-deoxy-7-phosphoheptulonate synthase: aroF (OOK60_13630).
2. 2-Dehydro-3-deoxy-D-arabino-heptonate 7-phosphate <=> 3-Dehydroquinate. 2-Dehydro-3-deoxy-D-arabino-heptonate 7-phosphate <=> 3-Dehydroquinate + Orthophosphate (R03083, EC 4.2.3.4). Catalysed by 3-dehydroquinate synthase: aroB (OOK60_18335).
3. 3-Dehydroquinate <=> 3-Dehydroshikimate. 3-Dehydroquinate <=> 3-Dehydroshikimate + H2O (R03084, EC 4.2.1.10). Catalysed by 3-dehydroquinate dehydratase II: aroQ (OOK60_03405).
4. 3-Dehydroshikimate <=> Shikimate. Reaction R02413. No gene is listed for this step.
5. Shikimate <=> Shikimate 3-phosphate. ATP + Shikimate <=> ADP + Shikimate 3-phosphate (R02412, EC 2.7.1.71). Catalysed by shikimate kinase: OOK60_01790.
6. Shikimate 3-phosphate <=> 5-O-(1-Carboxyvinyl)-3-phosphoshikimate. Phosphoenolpyruvate + Shikimate 3-phosphate <=> Orthophosphate + 5-O-(1-Carboxyvinyl)-3-phosphoshikimate (R03460, EC 2.5.1.19). Catalysed by 3-phosphoshikimate 1-carboxyvinyltransferase: aroA (OOK60_07735).
7. 5-O-(1-Carboxyvinyl)-3-phosphoshikimate <=> Chorismate. 5-O-(1-Carboxyvinyl)-3-phosphoshikimate <=> Chorismate + Orthophosphate (R01714, EC 4.2.3.5). Catalysed by chorismate synthase: aroC (OOK60_01545).

Thiamine biosynthesis, prokaryotes, AIR (+ DXP/tyrosine) => TMP/TPP (module M00127, partly present):
1. Sulfur-carrier protein <=> Adenylyl-[sulfur-carrier protein]. Reaction R07459. No gene is listed for this step.
2. Adenylyl-[sulfur-carrier protein] <=> Thiocarboxy-[sulfur-carrier protein]. Reaction R07461. No gene is listed for this step.
3. New starting compound: L-Tyrosine <=> Iminoglycine. Reaction R10246. No gene is listed for this step.
4. 1-Deoxy-D-xylulose 5-phosphate + Iminoglycine + Thiocarboxy-[sulfur-carrier protein] <=> 2-[(2R,5Z)-2-Carboxy-4-methylthiazol-5(2H)-ylidene]ethyl phosphate. 1-Deoxy-D-xylulose 5-phosphate + Iminoglycine + Thiocarboxy-[sulfur-carrier protein] <=> 2-[(2R,5Z)-2-Carboxy-4-methylthiazol-5(2H)-ylidene]ethyl phosphate + Sulfur-carrier protein + 2 H2O (R10247, EC 2.8.1.10). Catalysed by thiazole synthase: OOK60_04525.
5. 2-[(2R,5Z)-2-Carboxy-4-methylthiazol-5(2H)-ylidene]ethyl phosphate <=> 2-(2-Carboxy-4-methylthiazol-5-yl)ethyl phosphate. Reaction R09977. No gene is listed for this step.
6. New starting compound: Aminoimidazole ribotide <=> 4-Amino-2-methyl-5-(phosphooxymethyl)pyrimidine. Aminoimidazole ribotide + S-Adenosyl-L-methionine <=> 4-Amino-2-methyl-5-(phosphooxymethyl)pyrimidine + 5'-Deoxyadenosine + L-Methionine + Formate + CO (R03472, EC 4.1.99.17). Catalysed by phosphomethylpyrimidine synthase: thiC (OOK60_03010).
7. 4-Amino-2-methyl-5-(phosphooxymethyl)pyrimidine <=> 4-Amino-5-hydroxymethyl-2-methylpyrimidine diphosphate. ATP + 4-Amino-2-methyl-5-(phosphooxymethyl)pyrimidine <=> ADP + 4-Amino-5-hydroxymethyl-2-methylpyrimidine diphosphate (R04509, EC 2.7.4.7). Catalysed by hydroxymethylpyrimidine/phosphomethylpyrimidine kinase: thiD (OOK60_06630).
8. 4-Amino-5-hydroxymethyl-2-methylpyrimidine diphosphate + 2-(2-Carboxy-4-methylthiazol-5-yl)ethyl phosphate <=> Thiamin monophosphate. 4-Amino-5-hydroxymethyl-2-methylpyrimidine diphosphate + 2-(2-Carboxy-4-methylthiazol-5-yl)ethyl phosphate <=> Thiamin monophosphate + Diphosphate + CO2 (R10712, EC 2.5.1.3). Catalysed by thiamine-phosphate pyrophosphorylase: OOK60_08595.
9. Thiamin monophosphate <=> Thiamin diphosphate. ATP + Thiamin monophosphate <=> ADP + Thiamin diphosphate (R00617, EC 2.7.4.16). Catalysed by thiamine-monophosphate kinase: thiL (OOK60_04465).

Deoxyribonucleotide biosynthesis, ADP/GDP/CDP/UDP => dATP/dGTP/dCTP/dUTP (module M00053, partly present):
1. ADP <=> dADP. Reaction R02017. No gene is listed for this step.
2. dADP <=> dATP. ATP + dADP <=> ADP + dATP (R01137, EC 2.7.4.6). Catalysed by nucleoside-diphosphate kinase: ndk.
3. New starting compound: GDP <=> dGDP. Reaction R02019. No gene is listed for this step.
4. dGDP <=> dGTP. ATP + dGDP <=> ADP + dGTP (R01857, EC 2.7.4.6). Catalysed by nucleoside-diphosphate kinase: ndk.
5. New starting compound: CDP <=> dCDP. Reaction R02024. No gene is listed for this step.
6. dCDP <=> dCTP. ATP + dCDP <=> ADP + dCTP (R02326, EC 2.7.4.6). Catalysed by nucleoside-diphosphate kinase: ndk.
7. New starting compound: UDP <=> dUDP. Reaction R02018. No gene is listed for this step.
8. dUDP <=> dUTP. ATP + dUDP <=> ADP + dUTP (R02331, EC 2.7.4.6). Catalysed by nucleoside-diphosphate kinase: ndk.

Purine degradation, xanthine => urea (module M00546, partly present):
1. Xanthine <=> Urate. Reaction R02103 or R02107. No gene is listed for this step.
2. Urate <=> 5-Hydroxyisourate. Urate + NADH + H+ + Oxygen <=> 5-Hydroxyisourate + NAD+ + H2O (R09514, EC 1.14.13.113). Catalysed by FAD-dependent urate hydroxylase: hpxO (OOK60_08225).
